One subsystem of AGORA 1.03 Clostridium hathewayi 12489931, a genome-scale metabolic model of Clostridium hathewayi 12489931: 6 reactions and 3 genes.

1. Octaprenyl-hydroxybenzoate decarboxylase, EC 4.1.1.98
   3-Octaprenyl-4-hydroxybenzoate + H+ → 2-Octaprenylphenol + CO2  (cytosol)
   Genes: 999412.4.peg.1339 and 999412.4.peg.1341

2. 2-succinyl-5-enolpyruvyl-6-hydroxy-3-cyclohexene-1-carboxylic-acid synthase
   2-Oxoglutarate + H+ + Isochorismate → 2-Succinyl-5-enolpyruvyl-6-hydroxy-3-cyclohexene-1-carboxylate + CO2  (cytosol)
   Genes: 999412.4.peg.6116

3. S-adenosylmethione:2-demthylmenaquinone methyltransferase (menaquinone 7), reversed
   S-Adenosyl-L-homocysteine + H+ + Menaquinone 7 → 2-Demethylmenaquinone 7 + S-Adenosyl-L-methionine  (cytosol)
   Genes: unknown gene

4. 1,4-dihydroxy-2-naphthoate polyprenyltransferase
   2-Demethylmenaquinone 7 + CO2 + NADH + Diphosphate → 1,4-Dihydroxy-2-naphthoate + all-trans-Heptaprenyl diphosphate + NAD+  (cytosol)
   Genes: unknown gene

5. 1,4-dihydroxy-2-naphthoate octaprenyltransferase, EC 2.5.1.74
   1,4-Dihydroxy-2-naphthoate + H+ + all-trans-Octaprenyl diphosphate → 2-Demethylmenaquinol 8 + CO2 + Diphosphate  (cytosol)
   Genes: unknown gene

6. S-adenosylmethione:2-demthylmenaquinone methyltransferase (menaquinone 8)
   2-Demethylmenaquinone 8 + S-Adenosyl-L-methionine ⇌ S-Adenosyl-L-homocysteine + H+ + Menaquinone 8  (cytosol)
   Genes: unknown gene

Subsystem: Ubiquinone and other terpenoid-quinone biosynthesis